Glycerophospholipid metabolism in an organism or community that the file does not name
Subsystem of EaedisUSNM41457 (maureencarey/paradigm), a genome-scale metabolic model of an organism or community that the file does not name. It holds 38 reactions and 9 genes.
The model file names no subsystems; reactions are grouped by the subsystem or pathway that their identifiers have in BiGG, VMH, KEGG or MetaCyc, so a group may be only a fragment of its pathway.

reaction | equation | compartment | EC | gene rule | PMID
2-acyl-glycerophospho-glycerol acyltransferase (n-C12:0) | 2-Acyl-sn-glycero-3-phosphoglycerol (n-C12:0) + ATP + Dodecanoate (n-C12:0) => AMP + Phosphatidylglycerol (didodecanoyl, n-C12:0) + Diphosphate | cytosol | - | EDEG_00449-t26_1-p1 | -
2-acyl-glycerophospho-glycerol acyltransferase (n-C14:1) | 2-Acyl-sn-glycero-3-phosphoglycerol (n-C14:1) + ATP + Tetradecenoate (n-C14:1) => AMP + Phosphatidylglycerol (ditetradec-7-enoyl, n-C14:1) + Diphosphate | cytosol | - | EDEG_00449-t26_1-p1 | -
CDP-diacylglycerol synthetase (n-C16:1) | CTP + H+ + 1,2-dihexadec-9-enoyl-sn-glycerol 3-phosphate => CDP-1,2-dihexadec-9-enoylglycerol + Diphosphate | cytosol | 2.7.7.41 | EDEG_01913-t26_1-p1 | -
CDP-diacylglycerol synthetase (18:1(9Z)/16:0) | CTP + 3 H+ + 1-(9Z)-octadecenoyl,2-hexadecanoyl-sn-glycerol 3-phosphate => CDP-1-(11Z)-octadecenoyl,2-hexadecanoyl-sn-glycerol + Diphosphate | cytosol | - | EDEG_01913-t26_1-p1 | -
CDP-diacylglycerol: myo-inositol 3-phosphatidyltransferase (18:1(9Z)/16:0) | CDP-1-(11Z)-octadecenoyl,2-hexadecanoyl-sn-glycerol + Myo-Inositol => CMP + 2 H+ + 1-Phosphatidyl-D-myo-inositol (1-(9Z)-octadecenoyl,2-hexadecanoyl, 18:1(9Z)/16:0) | cytosol | - | EDEG_00982-t26_1-p1 | -
Lysophospholipase (18:0) | 1-Acyl-sn-glycero-3-phosphoethanolamine (n-C18:0) + H2O => Sn-Glycero-3-phosphoethanolamine + H+ + Octadecanoate (n-C18:0) | cytosol | - | EDEG_00923-t26_1-p1 | -
2-acyl-glycerophospho-glycerol acyltransferase (n-C18:0) | 2-Acyl-sn-glycero-3-phosphoglycerol (n-C18:0) + ATP + Octadecanoate (n-C18:0) => AMP + Phosphatidylglycerol (dioctadecanoyl, n-C18:0) + Diphosphate | cytosol | - | EDEG_00449-t26_1-p1 | -
2-acyl-glycerophospho-ethanolamine acyltransferase (n-C18:0) | 2-Acyl-sn-glycero-3-phosphoethanolamine (n-C18:0) + ATP + Octadecanoate (n-C18:0) => AMP + Phosphatidylethanolamine (dioctadecanoyl, n-C18:0) + Diphosphate | cytosol | 2.3.1.40 | EDEG_00449-t26_1-p1 | -
Lysophospholipase (18:1(9Z)) | 1-Acyl-sn-glycero-3-phosphoethanolamine (18:1(9Z)) + H2O => Sn-Glycero-3-phosphoethanolamine + H+ + Octadecenoate (18:1(9Z)) | cytosol | - | EDEG_00923-t26_1-p1 | -
2-acyl-glycerophospho-ethanolamine acyltransferase (n-C14:0) | 2-Acyl-sn-glycero-3-phosphoethanolamine (n-C14:0) + ATP + Tetradecanoate (n-C14:0) => AMP + Phosphatidylethanolamine (ditetradecanoyl, n-C14:0) + Diphosphate | cytosol | - | EDEG_00449-t26_1-p1 | -
2-acyl-glycerophospho-ethanolamine acyltransferase (n-C16:0) | 2-Acyl-sn-glycero-3-phosphoethanolamine (n-C16:0) + ATP + Hexadecanoate (n-C16:0) => AMP + Phosphatidylethanolamine (dihexadecanoyl, n-C16:0) + Diphosphate | cytosol | 2.3.1.40 | EDEG_00449-t26_1-p1 | -
2-acyl-glycerophospho-glycerol acyltransferase (n-C16:1) | 2-Acyl-sn-glycero-3-phosphoglycerol (n-C16:1) + ATP + Hexadecenoate (n-C16:1) => AMP + Phosphatidylglycerol (dihexadec-9-enoyl, n-C16:1) + Diphosphate | cytosol | - | EDEG_00449-t26_1-p1 | -
CDP-diacylglycerol synthetase (n-C12:0) | CTP + H+ + 1,2-didodecanoyl-sn-glycerol 3-phosphate => CDP-1,2-didodecanoylglycerol + Diphosphate | cytosol | 2.7.7.41 | EDEG_01913-t26_1-p1 | -
CDP-diacylglycerol synthetase (n-C14:1) | CTP + H+ + 1,2-ditetradec-7-enoyl-sn-glycerol 3-phosphate => CDP-1,2-ditetradec-7-enoylglycerol + Diphosphate | cytosol | 2.7.7.41 | EDEG_01913-t26_1-p1 | -
CDP-diacylglycerol synthetase (n-C16:0) | CTP + H+ + 1,2-dihexadecanoyl-sn-glycerol 3-phosphate => CDP-1,2-dihexadecanoylglycerol + Diphosphate | cytosol | 2.7.7.41 | EDEG_01913-t26_1-p1 | -
Phosphoethanolamine cytidyltransferase | CTP + Ethanolamine phosphate + H+ => CDPethanolamine + Diphosphate | cytosol | 2.7.7.14 | EDEG_01366-t26_1-p1 | -
CDP-ethanolamine: diacylglycerol ethanolamine phosphotransferase (18:0/18:1(9Z)) | 1,2-Diacyl-sn-glycerol (1-octadecanoyl,2-(9Z)-octadecenoyl, 18:0/18:1(9Z)) + CDPethanolamine => CMP + H+ + Phosphatidylethanolamine (18:0/18:1(9Z)) | cytosol | - | EDEG_03936-t26_1-p1 | -
CDP-ethanolamine: diacylglycerol ethanolamine phosphotransferase (18:1(11Z)/18:1(9Z)) | 1,2-Diacyl-sn-glycerol (1-(11Z)-octadecenoyl,2-(9Z)-octadecenoyl, 18:1(11Z)/18:1(9Z)) + CDPethanolamine => CMP + H+ + Phosphatidylethanolamine (18:1(11Z)/18:1(9Z)) | cytosol | - | EDEG_03936-t26_1-p1 | -
CDP-ethanolamine: diacylglycerol ethanolamine phosphotransferase (18:1(9Z)/18:1(9Z)) | 1,2-Diacyl-sn-glycerol (1,2-di-(9Z)-octadecenoyl, 18:1(9Z)/18:1(9Z)) + CDPethanolamine => CMP + H+ + Phosphatidylethanolamine (18:1(9Z)/18:1(9Z)) | cytosol | - | EDEG_03936-t26_1-p1 | -
2-acyl-glycerophospho-ethanolamine acyltransferase (n-C14:1) | 2-Acyl-sn-glycero-3-phosphoethanolamine (n-C14:1) + ATP + Tetradecenoate (n-C14:1) => AMP + Phosphatidylethanolamine (ditetradec-7-enoyl, n-C14:1) + Diphosphate | cytosol | - | EDEG_00449-t26_1-p1 | -
2-acyl-glycerophospho-glycerol acyltransferase (n-C16:0) | 2-Acyl-sn-glycero-3-phosphoglycerol (n-C16:0) + ATP + Hexadecanoate (n-C16:0) => AMP + Phosphatidylglycerol (dihexadecanoyl, n-C16:0) + Diphosphate | cytosol | - | EDEG_00449-t26_1-p1 | -
CDP-diacylglycerol synthetase (n-C14:0) | CTP + H+ + 1,2-ditetradecanoyl-sn-glycerol 3-phosphate => CDP-1,2-ditetradecanoylglycerol + Diphosphate | cytosol | 2.7.7.41 | EDEG_01913-t26_1-p1 | -
Choline phosphate cytididyltransferase | Choline phosphate + CTP + H+ => CDPcholine + Diphosphate | cytosol | 2.7.7.15 | EDEG_01366-t26_1-p1 | -
CDP-diacylglycerol synthetase (18:1(11Z)/16:0) | CTP + 3 H+ + 1-(11Z)-octadecenoyl,2-hexadecanoyl-sn-glycerol 3-phosphate => CDP-1-(9Z)-octadecenoyl,2-hexadecanoyl-sn-glycerol + Diphosphate | cytosol | - | EDEG_01913-t26_1-p1 | -
CDP-diacylglycerol: myo-inositol 3-phosphatidyltransferase (18:1(11Z)/16:0) | CDP-1-(9Z)-octadecenoyl,2-hexadecanoyl-sn-glycerol + Myo-Inositol => CMP + 2 H+ + 1-Phosphatidyl-D-myo-inositol (1-(11Z)-octadecenoyl,2-hexadecanoyl, 18:1(11Z)/16:0) | cytosol | - | EDEG_00982-t26_1-p1 | -
Lysophospholipase (18:1(11Z)) | 1-Acyl-sn-glycero-3-phosphoethanolamine (18:1(11Z)) + H2O => Sn-Glycero-3-phosphoethanolamine + H+ + Octadecenoate (n-C18:1) | cytosol | - | EDEG_00923-t26_1-p1 | -
2-acyl-glycerophospho-ethanolamine acyltransferase (n-C18:1) | 2-Acyl-sn-glycero-3-phosphoethanolamine (n-C18:1) + ATP + Octadecenoate (n-C18:1) => AMP + Phosphatidylethanolamine (dioctadec-11-enoyl, n-C18:1) + Diphosphate | cytosol | - | EDEG_00449-t26_1-p1 | -
2-acyl-glycerophospho-glycerol acyltransferase (n-C18:1) | 2-Acyl-sn-glycero-3-phosphoglycerol (n-C18:1) + ATP + Octadecenoate (n-C18:1) => AMP + Phosphatidylglycerol (dioctadec-11-enoyl, n-C18:1) + Diphosphate | cytosol | - | EDEG_00449-t26_1-p1 | -
Lysophospholipase (18:2(9Z,12Z)) | 1-Acyl-sn-glycero-3-phosphoethanolamine (18:2(9Z,12Z)) + H2O => Sn-Glycero-3-phosphoethanolamine + H+ + Linoleic acid (all cis C18:2) n-6 | cytosol | - | EDEG_00923-t26_1-p1 | -
2-acyl-glycerophospho-ethanolamine acyltransferase (n-C12:0) | 2-Acyl-sn-glycero-3-phosphoethanolamine (n-C12:0) + ATP + Dodecanoate (n-C12:0) => AMP + Phosphatidylethanolamine (didodecanoyl, n-C12:0) + Diphosphate | cytosol | - | EDEG_00449-t26_1-p1 | -
2-acyl-glycerophospho-ethanolamine acyltransferase (n-C16:1) | 2-Acyl-sn-glycero-3-phosphoethanolamine (n-C16:1) + ATP + Hexadecenoate (n-C16:1) => AMP + Phosphatidylethanolamine (dihexadec-9enoyl, n-C16:1) + Diphosphate | cytosol | - | EDEG_00449-t26_1-p1 | -
2-acyl-glycerophospho-glycerol acyltransferase (n-C14:0) | 2-Acyl-sn-glycero-3-phosphoglycerol (n-C14:0) + ATP + Tetradecanoate (n-C14:0) => AMP + Phosphatidylglycerol (ditetradecanoyl, n-C14:0) + Diphosphate | cytosol | - | EDEG_00449-t26_1-p1 | -
CDP-diacylglycerol synthetase (n-C18:0) | CTP + H+ + 1,2-dioctadecanoyl-sn-glycerol 3-phosphate => CDP-1,2-dioctadecanoylglycerol + Diphosphate | cytosol | 2.7.7.41 | EDEG_01913-t26_1-p1 | -
CDP-diacylglycerol synthetase (n-C18:1) | CTP + H+ + 1,2-dioctadec-11-enoyl-sn-glycerol 3-phosphate => CDP-1,2-dioctadec-11-enoylglycerol + Diphosphate | cytosol | 2.7.7.41 | EDEG_01913-t26_1-p1 | -
Glycerophosphodiester phosphodiesterase (Glycerophosphocholine) | Sn-Glycero-3-phosphocholine + H2O => Choline + Glycerol 3-phosphate + H+ | cytosol | 3.1.4.46, 3.1.4.2 | EDEG_02885-t26_1-p1 | -
Glycerol 3 phosphate dehydrogenase  menaquinone 7 | Glycerol 3-phosphate + Menaquinone 7 => Dihydroxyacetone phosphate + Menaquinol 7 | cytosol | - | EDEG_00460-t26_1-p1 | -
Glycerol 3 phosphate dehydrogenase  NAD | Dihydroxyacetone phosphate + H+ + NADH => Glycerol 3-phosphate + NAD+ | cytosol | 1.1.1.94, 1.1.1.8 | EDEG_02000-t26_1-p1 | -
Phosphatidate phosphatase (n-C16:0) | H2O + 1,2-dihexadecanoyl-sn-glycerol 3-phosphate => 1,2-Diacyl-sn-glycerol (dihexadecanoyl, n-C16:0) + Phosphate | cytosol | 3.1.3.4 | - | -